Gut microbiome atlas model msp_0096: Biotin metabolism
Organism: Bacteroides sp. CAG:443 (metagenomic species pangenome msp_0096)
5 reactions.
The model file names no subsystems; reactions are grouped by the subsystem or pathway that their identifiers have in BiGG, VMH, KEGG or MetaCyc, so a group may be only a fragment of its pathway.

- PPi + Biotinyl-5-AMP -> ATP + H+ + BIOT in the cytosol. Biotin:CoA ligase (AMP-forming) (EC 6.2.1.11, 6.3.4.9, 6.3.4.10, 6.3.4.11, 6.3.4.15), no gene assigned.
- ATP + CO2 + 7-8-Diaminononanoate -> ADP + Phosphate + 3 H+ + Dethiobiotin in the cytosol. 7,8-Diaminononanoate:carbon-dioxide cyclo-ligase (EC 6.3.3.3), no gene assigned.
- L-Alanine + H+ + Pimeloyl-CoA -> CoA + CO2 + 8-Amino-7-oxononanoate in the cytosol. 6-Carboxyhexanoyl-CoA:L-alanine C-carboxyhexanoyltransferase (EC 2.3.1.47), no gene assigned.
- 7-8-Diaminononanoate + S-Adenosyl-4-methylthio-2-oxobutanoate -> S-Adenosyl-L-methionine + 8-Amino-7-oxononanoate in the cytosol. S-Adenosyl-L-methionine:8-amino-7-oxononanoate aminotransferase (EC 2.6.1.62), no gene assigned.
- Biotinyl-5-AMP + Apo-[carboxylase] -> AMP + Holo-[carboxylase] in the cytosol. Biotinyl-5'-AMP:apo-[carboxylase] ligase (AMP-forming) (EC 6.3.4.9, 6.3.4.10, 6.3.4.11, 6.3.4.15), no gene assigned.